One subsystem of AGORA2 Staphylococcus aureus M0280, a genome-scale metabolic model of Staphylococcus aureus M0280, version 2.01: 74 reactions and 33 genes.

- N-Acetyl-beta-D-mannosaminyl-1,4-N-acetyl-D- glucosaminyldiphosphoundecaprenol + 45 CDPglycerol <=> 45 CMP + 45 proton + Prenol-45n teichoic acid in the cytosol. CDP-glycerol polyglycerophosphate glycerophosphotransferase, encoded by unknown gene and UGO_RS16975.
- 45 D-alanine + 45 ATP + Prenol-45n teichoic acid => 45 AMP + 45 Water + 45 Diphosphate + Prenol-45n teichoic acid-alanine substituted in the cytosol. D-alanine-polyphosphoribitol ligase, encoded by UGO_RS04465 and UGO_RS04450 and UGO_RS04460 and UGO_RS04455.
- Peptidoglycan polymer (n-1 subunits) + Prenol-45n teichoic acid-alanine substituted <=> glycerol teichoic acid (n=45), linked, D-ala substituted + Undecaprenyl phosphate in the cytosol. Teichoic acid D-alanine substituted export, encoded by (UGO_RS16970 or UGO_RS09715) and (UGO_RS16965 or UGO_RS09720).
- UDP-N-acetyl-alpha-D-glucosamine(2-) + Undecaprenyl phosphate => UMP + Undecaprenyl diphospho N-acetyl-glucosamine in the cytosol. UDP-N-acetylglucosamine:undecaprenylphosphate N-acetylglucosamine -1-phosphate transferase (EC 2.7.8.33), encoded by UGO_RS17505.
- Water + 30 UDP-N-acetyl-D-galactosamine(2-) + 30 UDPglucose <=> minor teichoic acid (acetylgalactosamine glucose phosphate, n=30) + 30 UDP + 30 UMP in the cytosol. Minor teichoic acid synthesis (n=30), no gene assigned.
- 45 UDP-N-acetyl-D-galactosamine(2-) + 45 UDP-D-glucuronate <=> 45 proton + teichuronic acid (GlcA + GalNac, 45 repeating unit) + 45 UDP + 45 UMP in the cytosol. teichuronic acid n=45 unlinked GalNAc-GlcA repeated, encoded by unknown genes and UGO_RS14540 and unknown genes.
- UDP-N-acetylmuramoyl-L-alanyl-gamma-D-glutamyl-L-lysyl-D-alanyl-D-alanine + Undecaprenyl phosphate => Undecaprenyl-diphospho-N-acetylmuramoyl-L-alanyl-gamma-D-glutamyl-L-lysyl-D-alanyl-D-alanine + UMP in the cytosol. phospho-N-acetylmuramoyl-pentapeptide-transferase (gamma-glutamate) (EC 2.7.8.13), encoded by UGO_RS05870.
- Undecaprenyl-diphospho-N-acetylmuramoyl-L-alanyl-gamma-D-glutamyl-L-lysyl-D-alanyl-D-alanine + UDP-N-acetyl-alpha-D-glucosamine(2-) => proton + Undecaprenyl-diphospho-N-acetylmuramoyl-(N-acetylglucosamine)-L-alanyl-gamma-D-glutamyl-L-lysyl-D-alanyl-D-alanine + UDP in the cytosol. UDP-N-acetylglucosamine-N-acetylmuramyl-(pentapeptide)pyrophosphoryl-undecaprenol N-acetylglucosamine transferase (EC 2.4.1.227), encoded by UGO_RS07040.
- ATP + Ammonium + Undecaprenyl-diphospho-N-acetylmuramoyl-(N-acetylglucosamine)-L-alanyl-gamma-D-glutamyl-L-lysyl-D-alanyl-D-alanine => ADP + proton + hydrogenphosphate + Undecaprenyl-diphospho-N-acetylmuramoyl-(N-acetylglucosamine)-L-alanyl-D-isoglutaminyl-L-lysyl-D-alanyl-D-alanine in the cytosol. glutamine synthetase (uaaGgla) (EC 6.3.1.2), encoded by UGO_RS06500.
- Undecaprenyl phosphate + UDP-N-acetylmuramoyl-L-alanyl-D-glutamyl-meso-2,6-diaminopimeloyl-D-alanyl-D-alanine => Undecaprenyl-diphospho-N-acetylmuramoyl-L-alanyl-D-glutamyl-meso-2,6-diaminopimeloyl-D-alanyl-D-alanine + UMP in the cytosol. phospho-N-acetylmuramoyl-pentapeptide-transferase (meso-2,6-diaminopimelate) (EC 2.7.8.13), encoded by UGO_RS05870.
- UDP-N-acetyl-alpha-D-glucosamine(2-) + Undecaprenyl-diphospho-N-acetylmuramoyl-L-alanyl-D-glutamyl-meso-2,6-diaminopimeloyl-D-alanyl-D-alanine => proton + Undecaprenyl-diphospho-N-acetylmuramoyl-(N-acetylglucosamine)-L-ala-D-glu-meso-2,6-diaminopimeloyl-D-ala-D-ala + UDP in the cytosol. UDP-N-acetylglucosamine-N-acetylmuramyl-(pentapeptide)pyrophosphoryl-undecaprenol N-acetylglucosamine transferase (EC 2.4.1.227), encoded by UGO_RS07040.
- ATP + Ammonium + Undecaprenyl-diphospho-N-acetylmuramoyl-(N-acetylglucosamine)-L-ala-D-glu-meso-2,6-diaminopimeloyl-D-ala-D-ala => ADP + proton + hydrogenphosphate + Undecaprenyl-diphospho-N-acetylmuramoyl-(N-acetylglucosamine)-L-alanyl-D-glutaminyl-meso-2,6-diaminopimeloyl-D-alanyl-D-alanine in the cytosol. glutamine synthetase (uaagmda) (EC 6.3.1.2), encoded by UGO_RS06500.
- Peptidoglycan polymer (n-1 subunits) + proton + Undecaprenyl-diphospho-N-acetylmuramoyl-(N-acetylglucosamine)-L-ala-D-glu-meso-2,6-diaminopimeloyl-D-ala-D-ala => Peptidoglycan polymer (n subunits) + Carbon dioxide + Undecaprenyl diphosphate in the cytosol. Peptidoglycan subunit synthesis, encoded by UGO_RS08855 or UGO_RS07190.
- Water + Undecaprenyl diphosphate => proton + hydrogenphosphate + Undecaprenyl phosphate in the cytosol. undecaprenyl-diphosphatase (EC 3.6.1.27), encoded by UGO_RS04200 or UGO_RS17190.
- Peptidoglycan polymer (n-1 subunits) + Prenol-45n teichoic acid-glucose substituted <=> glycerol teichoic acid (n=45), linked, glucose substituted + Undecaprenyl phosphate in the cytosol. Teichoic acid glucose substituted export, encoded by (UGO_RS16970 or UGO_RS09715) and (UGO_RS09720 or UGO_RS16965).
- Peptidoglycan polymer (n-1 subunits) + Prenol-45n teichoic acid <=> glycerol teichoic acid (n=45), linked, unsubstituted + Undecaprenyl phosphate in the cytosol. Teichoic acid unsubstituted export, encoded by (UGO_RS09720 or UGO_RS16965) and (UGO_RS16970 or UGO_RS09715).
- Prenol-45n teichoic acid + 45 UDPglucose <=> 45 proton + Prenol-45n teichoic acid-glucose substituted + 45 UDP in the cytosol. Polyglycerol-phosphate alpha-glucosyltransferase, encoded by UGO_RS16610 or UGO_RS16615 or UGO_RS18165.
- Acetyl-CoA + D-Glucosamine 1-phosphate => N-Acetyl-D-glucosamine 1-phosphate + Coenzyme A + proton in the cytosol. glucosamine-1-phosphate N-acetyltransferase (EC 2.3.1.157), encoded by 1158520.3.2405_5_4.peg.
- ATP + Ammonium + Undecaprenyl-diphospho-N-acetylmuramoyl-(N-acetylglucosamine)-L-alanyl-D-glutamyl-L-lysyl-D-alanyl-D-alanine => ADP + proton + hydrogenphosphate + Undecaprenyl-diphospho-N-acetylmuramoyl-(N-acetylglucosamine)-L-alanyl-D-glutaminyl-L-lysyl-D-alanyl-D-alanine in the cytosol. glutamine synthetase (uaaAgld) (EC 6.3.1.2), encoded by UGO_RS06500.
- Glycerol 3-phosphate + fa6coa,Iso-C16:0 CoA Isohexadecanoyl-CoA <=> 1-hexadecanoyl-sn-glycerol 3-phosphate + Coenzyme A in the cytosol. Hexadecanoyl(palmitoyl)-glycerol-3-phosphate O-acyltransferase, encoded by UGO_RS06100 and UGO_RS06725.
- 1,2-Diisoheptadecanoyl-sn-glycerol + UDPglucose <=> proton + Monoglucosyl-1,2 diisoheptadecanoylglycerol + UDP in the cytosol. isoheptadecanoyl-UDP-glucosyltransferase (monoglucosyl), encoded by UGO_RS04865.
- Monoglucosyl-1,2 diisoheptadecanoylglycerol + UDPglucose <=> Diglucosyl-1,2 diisoheptadecanoylglycerol + proton + UDP in the cytosol. isoheptadecanoyl-UDP-glucosyltransferase (diglucosyl), encoded by UGO_RS04865.
- 24 CDPglycerol + Diglucosyl-1,2 diisoheptadecanoylglycerol <=> 24 CMP + 24 proton + Isoheptadecanoyllipoteichoic acid (n=24), linked, unsubstituted in the cytosol. isoheptadecanoyl-lipoteichoic acid synthesis (n=24), linked, unsubstituted (EC 2.7.8.12), no gene assigned.
- Isoheptadecanoyllipoteichoic acid (n=24), linked, unsubstituted + 24 UDPglucose <=> 24 proton + Isoheptadecanoyllipoteichoic acid (n=24), linked, glucose substituted + 24 UDP in the cytosol. Isoheptadecanoyl-lipoteichoic acid synthesis n=24 linked glucose substituted, encoded by UGO_RS16610 or UGO_RS16615 or UGO_RS18165.
- 24 D-alanine + 24 ATP + Isoheptadecanoyllipoteichoic acid (n=24), linked, unsubstituted => 24 AMP + 24 Water + Isoheptadecanoyllipoteichoic acid (n=24), linked, D-alanine substituted + 24 Diphosphate in the cytosol. Isoheptadecanoyl-lipoteichoic acid synthesis n=24 unlinked D-alanine substituted, encoded by UGO_RS04465.
- Isoheptadecanoyllipoteichoic acid (n=24), linked, unsubstituted + 24 UDP-N-acetyl-alpha-D-glucosamine(2-) <=> 24 proton + Isoheptadecanoyllipoteichoic acid (n=24), linked, N-acetyl-D-glucosamine + 24 UDP in the cytosol. isoheptadecanoyl-lipoteichoic acid synthesis (n=24), linked, N-acetylglucosamine substituted (EC 2.7.8.-), encoded by UGO_RS17505.
- 1,2-Diisopentadecanoyl-sn-glycerol + UDPglucose <=> proton + Monoglucosyl-1,2 diisopentadecanoylglycerol + UDP in the cytosol. isopentadecanoyl-UDP-glucosyltransferase (monoglucosyl), encoded by UGO_RS04865.
- Monoglucosyl-1,2 diisopentadecanoylglycerol + UDPglucose <=> Diglucosyl-1,2 diisopentadecanoylglycerol + proton + UDP in the cytosol. isopentadecanoyl-UDP-glucosyltransferase (diglucosyl), encoded by UGO_RS04865.
- 1,2-Diisotetradecanoyl-sn-glycerol + UDPglucose <=> proton + Monoglucosyl-1,2 diisotetradecanoylglycerol + UDP in the cytosol. isotetradecanoyl-UDP-glucosyltransferase (monoglucosyl), encoded by UGO_RS04865.
- Monoglucosyl-1,2 diisotetradecanoylglycerol + UDPglucose <=> Diglucosyl-1,2 diisotetradecanoylglycerol + proton + UDP in the cytosol. isotetradecanoyl-UDP-glucosyltransferase (diglucosyl), encoded by UGO_RS04865.
- 1,2-Diisohexadecanoyl-sn-glycerol + UDPglucose <=> proton + Monoglucosyl-1,2 diisohexadecanoylglycerol + UDP in the cytosol. isohexadecanoyl-UDP-glucosyltransferase (monoglucosyl), encoded by UGO_RS04865.
- Monoglucosyl-1,2 diisohexadecanoylglycerol + UDPglucose <=> Diglucosyl-1,2 diisohexadecanoylglycerol + proton + UDP in the cytosol. isohexadecanoyl-UDP-glucosyltransferase (diglucosyl), encoded by UGO_RS04865.
- 1,2-Diacyl-sn-glycerol (ditetradecanoyl, n-C14:0) + UDPglucose <=> proton + Monoglucosyl-1,2 dimyristoylglycerol + UDP in the cytosol. Myristoyl-UDP-glucosyltransferase monoglucosyl, encoded by UGO_RS04865.
- Monoglucosyl-1,2 dimyristoylglycerol + UDPglucose <=> Diglucosyl-1,2 dimyristoylglycerol + proton + UDP in the cytosol. Myristoyl-UDP-glucosyltransferase diglucosyl, encoded by UGO_RS04865.
- D-Glucosamine 1-phosphate <=> D-Glucosamine 6-phosphate in the cytosol. phosphoglucosamine mutase (EC 5.4.2.10), encoded by 1158520.3.1397_3.peg or 1158520.3.1723_3.peg.
- 1,2-Diacyl-sn-glycerol (dihexadecanoyl, n-C16:0) + UDPglucose <=> proton + Monoglucosyl-1,2 dipalmitoylglycerol + UDP in the cytosol. Palmitoyl-UDP-glucosyltransferase monoglucosyl, encoded by UGO_RS04865.
- Monoglucosyl-1,2 dipalmitoylglycerol + UDPglucose <=> Diglucosyl-1,2 dipalmitoylglycerol + proton + UDP in the cytosol. Palmitoyl-UDP-glucosyltransferase diglucosyl, encoded by UGO_RS04865.
- Glycerol 3-phosphate + Stearoyl-CoA (n-C18:0CoA) => 1-octadecanoyl-sn-glycerol 3-phosphate + Coenzyme A in the cytosol. Stearoyl-glycerol-3-phosphate O-acyltransferase, encoded by UGO_RS06100 and UGO_RS06725.
- 1,2-Diacyl-sn-glycerol (dioctadecanoyl, n-C18:0) + UDPglucose => proton + Monoglucosyl-1,2 distearoylglycerol + UDP in the cytosol. Stearoyl-UDP-glucosyltransferase monoglucosyl, encoded by UGO_RS04865.
- Monoglucosyl-1,2 distearoylglycerol + UDPglucose => Diglucosyl-1,2 distearoylglycerol + proton + UDP in the cytosol. Stearoyl-UDP-glucosyltransferase diglucosyl, encoded by UGO_RS04865.
- 24 CDPglycerol + Diglucosyl-1,2 distearoylglycerol <=> 24 CMP + 24 proton + Stearoyllipoteichoic acid (n=24), linked, unsubstituted in the cytosol. stearoyl-lipoteichoic acid synthesis (n=24), linked, unsubstituted (EC 2.7.8.12), no gene assigned.
- Stearoyllipoteichoic acid (n=24), linked, unsubstituted + 24 UDPglucose <=> 24 proton + Stearoyllipoteichoic acid (n=24), linked, glucose substituted + 24 UDP in the cytosol. Stearoyl-lipoteichoic acsd synthesis n=24 linked glucose substituted, encoded by UGO_RS18165 or UGO_RS16615 or UGO_RS16610.
- 24 D-alanine + 24 ATP + Stearoyllipoteichoic acid (n=24), linked, unsubstituted => 24 AMP + 24 Water + 24 Diphosphate + Stearoyllipoteichoic acid (n=24), linked, D-alanine substituted in the cytosol. Stearoyl-lipoteichoic acid synthesis n=24 unlinked D-alanine substituted, encoded by UGO_RS04465.
- Stearoyllipoteichoic acid (n=24), linked, unsubstituted + 24 UDP-N-acetyl-alpha-D-glucosamine(2-) <=> 24 proton + Stearoyllipoteichoic acid (n=24), linked, N-acetyl-D-glucosamine + 24 UDP in the cytosol. stearoyl-lipoteichoic acid synthesis (n=24), linked, N-acetylglucosamine substituted (EC 2.7.8.-), encoded by UGO_RS17505.
- Glycerol 3-phosphate + Tetradecanoyl-CoA (n-C14:0CoA) <=> 1-tetradecanoyl-sn-glycerol 3-phosphate + Coenzyme A in the cytosol. Tetradecanoyl-CoA(myristoyl)-glycerol-3-phosphate O-acyltransferase, encoded by UGO_RS06100 and UGO_RS06725.
- 24 CDPglycerol + Diglucosyl-1,2 dianteisoheptadecanoylglycerol <=> Anteisoheptadecanoyllipoteichoic acid (n=24), linked, unsubstituted + 24 CMP + 24 proton in the cytosol. anteisoheptadecanoyl-lipoteichoic acid synthesis (n=24), linked, unsubstituted (EC 2.7.8.12), no gene assigned.
- Anteisoheptadecanoyllipoteichoic acid (n=24), linked, unsubstituted + 24 UDPglucose <=> Anteisoheptadecanoyllipoteichoic acid (n=24), linked, glucose substituted + 24 proton + 24 UDP in the cytosol. Anteisoheptadecanoyl-lipoteichoic acid synthesis n=24 linked glucose substituted, encoded by UGO_RS16610 or UGO_RS16615 or UGO_RS18165.
- Anteisoheptadecanoyllipoteichoic acid (n=24), linked, unsubstituted + 24 D-alanine + 24 ATP => Anteisoheptadecanoyllipoteichoic acid (n=24), linked, D-alanine substituted + 24 AMP + 24 Water + 24 Diphosphate in the cytosol. Anteisoheptadecanoyl-lipoteichoic acid synthesis n=24 unlinked D-alanine substituted, encoded by UGO_RS04465.
- Anteisoheptadecanoyllipoteichoic acid (n=24), linked, unsubstituted + 24 UDP-N-acetyl-alpha-D-glucosamine(2-) <=> Anteisoheptadecanoyllipoteichoic acid (n=24), linked, N-acetyl-D-glucosamine + 24 proton + 24 UDP in the cytosol. anteisoheptadecanoyl-lipoteichoic acid synthesis (n=24), linked, N-acetylglucosamine substituted (EC 2.7.8.-), encoded by UGO_RS17505.
- Myristoyllipoteichoic acid (n=24), linked, unsubstituted + 24 UDPglucose <=> 24 proton + Myristoyllipoteichoic acid (n=24), linked, glucose substituted + 24 UDP in the cytosol. Myristoyl-lipoteichoic acid synthesis n=24 linked glucose substituted, encoded by UGO_RS16615 or UGO_RS16610 or UGO_RS18165.
- Palmitoyllipoteichoic acid (n=24), linked, unsubstituted + 24 UDPglucose <=> 24 proton + Palmitoyllipoteichoic acid (n=24), linked, glucose substituted + 24 UDP in the cytosol. Palmitoyl-lipoteichoic acid synthesis n=24 linked glucose substituted, encoded by UGO_RS18165 or UGO_RS16615 or UGO_RS16610.
- Anteisopentadecanoyllipoteichoic acid (n=24), linked, unsubstituted + 24 UDPglucose <=> Anteisopentadecanoyllipoteichoic acid (n=24), linked, glucose substituted + 24 proton + 24 UDP in the cytosol. Anteisopentadecanoyl-lipoteichoic acid synthesis n=24 linked glucose substituted, encoded by UGO_RS18165 or UGO_RS16610 or UGO_RS16615.
- Isotetradecanoyllipoteichoic acid (n=24), linked, unsubstituted + 24 UDPglucose <=> 24 proton + Isotetradecanoyllipoteichoic acid (n=24), linked, glucose substituted + 24 UDP in the cytosol. Isotetradecanoyl-lipoteichoic acid synthesis n=24 linked glucose substituted, encoded by UGO_RS16610 or UGO_RS16615 or UGO_RS18165.
- Isopentadecanoyllipoteichoic acid (n=24), linked, unsubstituted + 24 UDPglucose <=> 24 proton + Isopentadecanoyllipoteichoic acid (n=24), linked, glucose substituted + 24 UDP in the cytosol. Isopentadecanoyl-lipoteichoic acid synthesis n=24 linked glucose substituted, encoded by UGO_RS18165 or UGO_RS16610 or UGO_RS16615.
- Isohexadecanoyllipoteichoic acid (n=24), linked, unsubstituted + 24 UDPglucose <=> 24 proton + Isohexadecanoyllipoteichoic acid (n=24), linked, glucose substituted + 24 UDP in the cytosol. Isohexadecanoyl-lipoteichoic acid synthesis n=24 linked glucose substituted, encoded by UGO_RS18165 or UGO_RS16610 or UGO_RS16615.
- 24 D-alanine + 24 ATP + Myristoyllipoteichoic acid (n=24), linked, unsubstituted => 24 AMP + 24 Water + Myristoyllipoteichoic acid (n=24), linked, D-alanine substituted + 24 Diphosphate in the cytosol. Myristoyl-lipoteichoic acid synthesis n=24 unlinked D-alanine substituted, encoded by UGO_RS04465.
- 24 D-alanine + 24 ATP + Palmitoyllipoteichoic acid (n=24), linked, unsubstituted => 24 AMP + 24 Water + Palmitoyllipoteichoic acid (n=24), linked, D-alanine substituted + 24 Diphosphate in the cytosol. Palmitoyl-lipoteichoic acid synthesis n=24 unlinked D-alanine substituted, encoded by UGO_RS04465.
- Anteisopentadecanoyllipoteichoic acid (n=24), linked, unsubstituted + 24 D-alanine + 24 ATP => Anteisopentadecanoyllipoteichoic acid (n=24), linked, D-alanine substituted + 24 AMP + 24 Water + 24 Diphosphate in the cytosol. Anteisopentadecanoyl-lipoteichoic acid synthesis n=24 unlinked D-alanine substituted, encoded by UGO_RS04465.
- 24 D-alanine + 24 ATP + Isotetradecanoyllipoteichoic acid (n=24), linked, unsubstituted => 24 AMP + 24 Water + Isotetradecanoyllipoteichoic acid (n=24), linked, D-alanine substituted + 24 Diphosphate in the cytosol. Isotetradecanoyl-lipoteichoic acid synthesis n=24 unlinked D-alanine substituted, encoded by UGO_RS04465.
- 24 D-alanine + 24 ATP + Isopentadecanoyllipoteichoic acid (n=24), linked, unsubstituted => 24 AMP + 24 Water + Isopentadecanoyllipoteichoic acid (n=24), linked, D-alanine substituted + 24 Diphosphate in the cytosol. Isopentadecanoyl-lipoteichoic acid synthesis n=24 unlinked D-alanine substituted, encoded by UGO_RS04465.
- 24 D-alanine + 24 ATP + Isohexadecanoyllipoteichoic acid (n=24), linked, unsubstituted => 24 AMP + 24 Water + Isohexadecanoyllipoteichoic acid (n=24), linked, D-alanine substituted + 24 Diphosphate in the cytosol. Isohexadecanoyl-lipoteichoic acid synthesis n=24 unlinked D-alanine substituted, encoded by UGO_RS04465.
- Myristoyllipoteichoic acid (n=24), linked, unsubstituted + 24 UDP-N-acetyl-alpha-D-glucosamine(2-) <=> 24 proton + Myristoyllipoteichoic acid (n=24), linked, N-acetyl-D-glucosamine + 24 UDP in the cytosol. myristoyl-lipoteichoic acid synthesis (n=24), linked, N-acetylglucosamine substituted (EC 2.7.8.-), encoded by UGO_RS17505.
- Palmitoyllipoteichoic acid (n=24), linked, unsubstituted + 24 UDP-N-acetyl-alpha-D-glucosamine(2-) <=> 24 proton + Palmitoyllipoteichoic acid (n=24), linked, N-acetyl-D-glucosamine + 24 UDP in the cytosol. palmitoyl-lipoteichoic acid synthesis (n=24), linked, N-acetylglucosamine substituted (EC 2.7.8.-), encoded by UGO_RS17505.
- Anteisopentadecanoyllipoteichoic acid (n=24), linked, unsubstituted + 24 UDP-N-acetyl-alpha-D-glucosamine(2-) <=> Anteisopentadecanoyllipoteichoic acid (n=24), linked, N-acetyl-D-glucosamine + 24 proton + 24 UDP in the cytosol. anteisopentadecanoyl-lipoteichoic acid synthesis (n=24), linked, N-acetylglucosamine substituted (EC 2.7.8.-), encoded by UGO_RS17505.
- Isotetradecanoyllipoteichoic acid (n=24), linked, unsubstituted + 24 UDP-N-acetyl-alpha-D-glucosamine(2-) <=> 24 proton + Isotetradecanoyllipoteichoic acid (n=24), linked, N-acetyl-D-glucosamine + 24 UDP in the cytosol. isotetradecanoyl-lipoteichoic acid synthesis (n=24), linked, N-acetylglucosamine substituted (EC 2.7.8.-), encoded by UGO_RS17505.
- Isopentadecanoyllipoteichoic acid (n=24), linked, unsubstituted + 24 UDP-N-acetyl-alpha-D-glucosamine(2-) <=> 24 proton + Isopentadecanoyllipoteichoic acid (n=24), linked, N-acetyl-D-glucosamine + 24 UDP in the cytosol. isopentadecanoyl-lipoteichoic acid synthesis (n=24), linked, N-acetylglucosamine substituted (EC 2.7.8.-), encoded by UGO_RS17505.
- Isohexadecanoyllipoteichoic acid (n=24), linked, unsubstituted + 24 UDP-N-acetyl-alpha-D-glucosamine(2-) <=> 24 proton + Isohexadecanoyllipoteichoic acid (n=24), linked, N-acetyl-D-glucosamine + 24 UDP in the cytosol. isohexadecanoyl-lipoteichoic acid synthesis (n=24), linked, N-acetylglucosamine substituted (EC 2.7.8.-), encoded by UGO_RS17505.
- proton + Nicotinamide adenine dinucleotide phosphate - reduced + UDP-N-acetyl-3-O-(1-carboxyvinyl)-D-glucosamine => Nicotinamide adenine dinucleotide phosphate + UDP-N-acetylmuramate in the cytosol. UDP-N-acetylenolpyruvoylglucosamine reductase (EC 1.1.1.158), encoded by UGO_RS17460.
- L-alanine + ATP + UDP-N-acetylmuramate => ADP + proton + hydrogenphosphate + UDP-N-acetylmuramoyl-L-alanine in the cytosol. UDP-N-acetylmuramoyl-L-alanine synthetase (EC 6.3.2.8), encoded by UGO_RS08905.
- ATP + D-Glutamate + UDP-N-acetylmuramoyl-L-alanine => ADP + proton + hydrogenphosphate + UDP-N-acetylmuramoyl-L-alanyl-D-glutamate in the cytosol. UDP-N-acetylmuramoyl-L-alanyl-D-glutamate synthetase (EC 6.3.2.9), encoded by UGO_RS05875.
- meso-2,6-Diaminoheptanedioate + ATP + UDP-N-acetylmuramoyl-L-alanyl-D-glutamate => ADP + proton + hydrogenphosphate + UDP-N-acetylmuramoyl-L-alanyl-D-gamma-glutamyl-meso-2,6-diaminopimelate in the cytosol. UDP-N-acetylmuramoyl-L-alanyl-D-glutamyl-meso-2,6-diaminopimelate synthetase (EC 6.3.2.13), no gene assigned.
- D-Alanyl-D-alanine + ATP + UDP-N-acetylmuramoyl-L-alanyl-D-gamma-glutamyl-meso-2,6-diaminopimelate => ADP + proton + hydrogenphosphate + UDP-N-acetylmuramoyl-L-alanyl-D-glutamyl-meso-2,6-diaminopimeloyl-D-alanyl-D-alanine in the cytosol. UDP-N-acetylmuramoyl-L-alanyl-D-glutamyl-meso-2,6-diaminopimeloyl-D-alanyl-D-alanine synthetase (EC 6.3.2.15), no gene assigned.
- Farnesyl diphosphate + 8 Isopentenyl diphosphate => 8 Diphosphate + Undecaprenyl diphosphate in the cytosol. Undecaprenyl diphosphate synthase (EC 2.5.1.31), encoded by UGO_RS06260.
- 2-Octaprenyl-6-methoxy-1,4-benzoquinone + S-Adenosyl-L-methionine => 2-Octaprenyl-3-methyl-6-methoxy-1,4-benzoquinone + S-Adenosyl-L-homocysteine + proton in the cytosol. URFGTT (EC 2.1.1.-), encoded by 1158520.3.2198_13.peg or 1158520.3.633_13.peg.

Genes: UGO_RS17505, UGO_RS04465, UGO_RS04450, UGO_RS04460, UGO_RS04455, UGO_RS16975, 1158520.3.2405_5_4.peg, UGO_RS06500, UGO_RS06100, UGO_RS06725, UGO_RS04865, UGO_RS05870, UGO_RS08855, UGO_RS07190, 1158520.3.1397_3.peg, 1158520.3.1723_3.peg, UGO_RS16610, UGO_RS16615, UGO_RS18165, UGO_RS16970, UGO_RS09715, UGO_RS16965, UGO_RS09720, UGO_RS14540, UGO_RS07040, UGO_RS05875, UGO_RS08905, UGO_RS17460, UGO_RS04200, UGO_RS17190, UGO_RS06260, 1158520.3.2198_13.peg, 1158520.3.633_13.peg

Subsystem: Cell wall biosynthesis